Cardiolipin Biosynthesis CL(16:0/16:1(9Z)/16:1(9Z)/20:4(5Z,8Z,11Z,14Z)) (SMP0083472, PW084490)

Organism: Caenorhabditis elegans
Category: Metabolite Pathway / Metabolic

Description:
Cardiolipin (CL) is an important component of the inner mitochondrial membrane where it constitutes about 20% of the total lipid composition. It is essential for the optimal function of numerous enzymes that are involved in mitochondrial energy metabolism (Wikipedia). Cardiolipin biosynthesis occurs mainly in the mitochondria, but there also exists an alternative synthesis route for CDP-diacylglycerol that takes place in the endoplasmic reticulum. This second route may supplement this pathway. All membrane-localized enzymes are coloured dark green in the image. First, dihydroxyacetone phosphate (or glycerone phosphate) from glycolysis is used by the cytosolic enzyme glycerol-3-phosphate dehydrogenase [NAD(+)] to synthesize sn-glycerol 3-phosphate. Second, the mitochondrial outer membrane enzyme glycerol-3-phosphate acyltransferase esterifies an acyl-group to the sn-1 position of sn-glycerol 3-phosphate to form 1-acyl-sn-glycerol 3-phosphate (lysophosphatidic acid or LPA). Third, the enzyme 1-acyl-sn-glycerol-3-phosphate acyltransferase converts LPA into phosphatidic acid (PA or 1,2-diacyl-sn-glycerol 3-phosphate) by esterifying an acyl-group to the sn-2 position of the glycerol backbone. PA is then transferred to the inner mitochondrial membrane to continue cardiolipin synthesis. Fourth, magnesium-dependent phosphatidate cytidylyltransferase catalyzes the conversion of PA into CDP-diacylglycerol. Fifth, CDP-diacylglycerol--glycerol-3-phosphate 3-phosphatidyltransferase synthesizes phosphatidylglycerophosphate (PGP). Sixth, phosphatidylglycerophosphatase and protein-tyrosine phosphatase dephosphorylates PGP to form phosphatidylglycerol (PG). Last, cardiolipin synthase catalyzes the synthesis of cardiolipin by transferring a phosphatidyl group from a second CDP-diacylglycerol to PG.

Reactions:
1. NADH + Dihydroxyacetone phosphate + Hydrogen Ion => NAD + Glycerol 3-phosphate; enzyme: Glycerol-3-phosphate dehydrogenase [NAD(+)], cytoplasmic (gpdh-2)
2. Palmityl-CoA + Glycerol 3-phosphate => Coenzyme A + LPA(16:0/0:0); enzyme: Probable glycerol-3-phosphate acyltransferase, mitochondrial (acl-6)
3. LPA(16:0/0:0) + Palmitoleyl-CoA => Coenzyme A + PA(16:0/16:1(9Z)); enzyme: Putative 1-acyl-sn-glycerol-3-phosphate acyltransferase acl-1 (acl-1)
4. Transport: PA(16:0/16:1(9Z)) [Mitochondrial Outer Membrane] => PA(16:0/16:1(9Z)) [Mitochondrial Inner Membrane]
5. Cytidine triphosphate + PA(16:0/16:1(9Z)) => CDP-DG(16:0/16:1(9Z)) + Pyrophosphate; enzyme: Phosphatidate cytidylyltransferase (cdgs-1); EC 2.7.7.41
6. CDP-DG(16:0/16:1(9Z)) + Glycerol 3-phosphate => PGP(16:0/16:1(9Z)) + Cytidine monophosphate; enzyme: CDP-diacylglycerol--glycerol-3-phosphate 3-phosphatidyltransferase (pgs-1); EC 2.7.8.5
7. PGP(16:0/16:1(9Z)) + Water => PG(16:0/16:1(9Z)) + Phosphate; enzyme: Uncharacterized protein (F13D11.3)
8. PG(16:0/16:1(9Z)) + CDP-DG(16:1(9Z)/20:4(5Z,8Z,11Z,14Z)) => Cytidine monophosphate + CL(16:0/16:1(9Z)/16:1(9Z)/20:4(5Z,8Z,11Z,14Z)); enzyme: Probable cardiolipin synthase (CMP-forming) (crls-1)

Linked pathways:
Glycolysis via Dihydroxyacetone phosphate

Proteins:
Probable glycerol-3-phosphate dehydrogenase 2 (gpdh-2, P34517); Probable cardiolipin synthase (CMP-forming) (crls-1, O01916); Uncharacterized protein (F13D11.3, Q19388); CDP-diacylglycerol--glycerol-3-phosphate 3-phosphatidyltransferase (pgs-1, Q9BL79); Phosphatidate cytidylyltransferase (cdgs-1, P53439); Putative 1-acyl-sn-glycerol-3-phosphate acyltransferase acl-1 (acl-1, Q93841); Probable glycerol-3-phosphate acyltransferase, mitochondrial (acl-6, Q22949)

Metabolites:
CDP-DG(16:0/16:1(9Z)); CDP-DG(16:1(9Z)/20:4(5Z,8Z,11Z,14Z)); CL(16:0/16:1(9Z)/16:1(9Z)/20:4(5Z,8Z,11Z,14Z)); Coenzyme A; Cytidine monophosphate; Cytidine triphosphate; Dihydroxyacetone phosphate; Glycerol 3-phosphate; Hydrogen Ion; LPA(16:0/0:0); NAD; NADH; PA(16:0/16:1(9Z)); PG(16:0/16:1(9Z)); PGP(16:0/16:1(9Z)); Palmitoleyl-CoA; Palmityl-CoA; Phosphate; Pyrophosphate; Water

References:
PMID 22409430, PMID 28978773, PMID 26121959, PMID 7906398, PMID 9851916, PMID 24449268